One subsystem of Pelethosoma_merdigallinarum_corn_gapFilled_adapted (ParkinsonLab/Chicken_microbiome), a genome-scale metabolic model of an organism or community that the file does not name: 8 reactions and 1 gene.
The model file names no subsystems; reactions are grouped by the subsystem or pathway that their identifiers have in BiGG, VMH, KEGG or MetaCyc, so a group may be only a fragment of its pathway.

1. glycine transport in/out via proton symport, EC 2.A.3.1.-
   H+ [extracellular space] + Glycine [extracellular space] ⇌ H+ [cytosol] + Glycine [cytosol]
   Genes: k141_377_1961_672

2. THRt2
   H+ [extracellular space] + L-Threonine [extracellular space] ⇌ H+ [cytosol] + L-Threonine [cytosol]

3. TYRt6, EC 2.A.3.1.-
   H+ [extracellular space] + L-Tyrosine [extracellular space] ⇌ H+ [cytosol] + L-Tyrosine [cytosol]

4. PHEt6, EC 2.A.3.1.-
   H+ [extracellular space] + L-Phenylalanine [extracellular space] ⇌ H+ [cytosol] + L-Phenylalanine [cytosol]

5. SERt2, EC 2.A.42.-.-
   H+ [extracellular space] + L-Serine [extracellular space] ⇌ H+ [cytosol] + L-Serine [cytosol]

6. L-asparagine transport in via proton symport
   H+ [extracellular space] + L-Asparagine [extracellular space] ⇌ H+ [cytosol] + L-Asparagine [cytosol]

7. L-tryptophan transport in via proton symport, EC 2.A.3.1.-
   H+ [extracellular space] + L-Tryptophan [extracellular space] ⇌ H+ [cytosol] + L-Tryptophan [cytosol]

8. Lysine transporter
   H+ [extracellular space] + L-Lysine [extracellular space] ⇌ H+ [cytosol] + L-Lysine [cytosol]

Subsystem: Transport, Mitochondrial